One subsystem of Path2Models BMID000000142277, a genome-scale metabolic model of Lactococcus lactis subsp. cremoris UC509.9: 6 reactions and 6 genes.
The model assigns no subsystems; reactions are grouped by the KEGG pathway of their KEGG reaction, so a group may be only a fragment of its pathway. Arrows are two-way because the pipeline did not curate directions.

1. ATP:D-glucose 6-phosphotransferase, EC 2.7.1.1, 2.7.1.2
   H(+) + beta-D-glucose 6-phosphate(2-) + ADP <-> ATP + D-glucopyranose  (intracellular)
   Genes: uc509_1996

2. 1D-myo-Inositol 3-phosphate phosphohydrolase, EC 3.1.3.25
   H2O + 1D-myo-inositol 3-phosphate(2-) <-> myo-inositol + phosphate  (intracellular)
   Genes: uc509_0547

3. dTDP-6-deoxy-L-talose:NADP+ 4-oxidoreductase, EC 1.1.1.133, 1.1.1.134
   H(+) + dTDP-4-dehydro-6-deoxy-L-mannose(2-) + NADPH <-> NADP(+) + dTDP-6-deoxy-beta-L-mannose  (intracellular)
   Genes: uc509_0195

4. dTDP-4-dehydro-6-deoxy-D-glucose 3,5-epimerase, EC 5.1.3.13
   dTDP-4-dehydro-6-deoxy-L-mannose(2-) <-> dTDP-4-dehydro-6-deoxy-alpha-D-glucose  (intracellular)
   Genes: uc509_0191

5. dTDPglucose 4,6-hydro-lyase, EC 4.2.1.46
   H2O + dTDP-4-dehydro-6-deoxy-alpha-D-glucose <-> dTDP-alpha-D-glucose  (intracellular)
   Genes: uc509_0193

6. dTTP:alpha-D-glucose-1-phosphate thymidylyltransferase, EC 2.7.7.24, 2.7.7.33
   H(+) + diphosphate(3-) + dTDP-alpha-D-glucose <-> H(+) + dTTP(3-) + alpha-D-glucose 1-phosphate(2-)  (intracellular)
   Genes: uc509_0189

Genes: uc509_1996, uc509_0547, uc509_0195, uc509_0191, uc509_0193, uc509_0189

Subsystem: Streptomycin biosynthesis